# Thiamine metabolism - Mesomycoplasma hyopneumoniae 7448
KEGG pathway mhp00730
Organism: Mesomycoplasma hyopneumoniae 7448 (Prokaryotes > Bacteria > Mycoplasmatota > Mesomycoplasma)
Genes are placed on KEGG's reference pathway by orthology. The organism may not use every step.
Only part of this genome's gene assignments is listed here.
Class: Metabolism > Metabolism of cofactors and vitamins

## Reactions
- Thiamin diphosphate => Thiamin triphosphate. Thiamin diphosphate + ADP <=> Thiamin triphosphate + AMP (R11319, EC 2.7.4.3). Catalysed by adenylate kinase: adk (MHP7448_0174).
